Heme synthesis in Streptococcus agalactiae BSU252
Subsystem of AGORA2 Streptococcus agalactiae BSU252, a genome-scale metabolic model of Streptococcus agalactiae BSU252, version 2.01. It holds 7 reactions and 1 gene.

1. Ferrochelatase, Cytosol
   Fe2+ + Protoporphyrin => 2 H+ + Protoheme  (cytosol)

2. glutamate-1-semialdehyde aminotransferase, EC 5.4.3.8
   L-Glutamate 1-semialdehyde <=> 5-Amino-4-oxopentanoate  (cytosol)

3. Porphobilinogen Synthase, EC 4.2.1.24
   2 5-Amino-4-oxopentanoate => 2 H2O + H+ + Porphobilinogen  (cytosol)

4. Hydroxymethylbilane Synthase, EC 2.5.1.61, 4.3.1.8
   H2O + 4 Porphobilinogen => Hydroxymethylbilane + 4 Ammonium  (cytosol)

5. Uroporphyrinogen-Iii Synthase, EC 4.2.1.75
   Hydroxymethylbilane => H2O + Uroporphyrinogen III  (cytosol)

6. Uroporphyrinogen Decarboxylase (Uroporphyrinogen Iii), EC 4.1.1.37
   4 H+ + Uroporphyrinogen III => 4 CO2 + Coproporphyrinogen III  (cytosol)

7. Coproporphyrinogen Oxidase (O2 Required), EC 1.3.3.3
   Coproporphyrinogen III + 2 H+ + O2 => 2 CO2 + 2 H2O + Protoporphyrinogen IX  (cytosol)
   Genes: SAG0092_RS116760